Cell Envelope Biosynthesis in an organism or community that the file does not name
Subsystem of E. coli iJR904 (bioasp/meneco-pp), a genome-scale metabolic model of an organism or community that the file does not name. It holds 48 reactions.
The model file names no subsystems; reactions are grouped by the subsystem or pathway that their identifiers have in BiGG, VMH, KEGG or MetaCyc, so a group may be only a fragment of its pathway.

reaction | equation | compartment | EC | gene rule | PMID
ALAALAr: D-alanine-D-alanine ligase (reversible) | 2 ala-D + ATP C10H12N5O13P3 <=> ADP C10H12N5O10P2 + H+ + D-Alanyl-D-alanine + Phosphate | cytosol | 6.3.2.4 | - | -
UGMDDS: UDP-N-acetylmuramoyl-L-alanyl-D-glutamyl-meso-2,6-diaminopimeloyl-D-alanyl-D-alanine synthetase | D-Alanyl-D-alanine + ATP C10H12N5O13P3 + UDP-N-acetylmuramoyl-L-alanyl-D-gamma-glutamyl-meso-2,6-diaminopimelate => ADP C10H12N5O10P2 + H+ + Phosphate + UDP-N-acetylmuramoyl-L-alanyl-D-glutamyl-meso-2,6-diaminopimeloyl-D-alanyl-D-alanine | cytosol | 6.3.2.10 | - | -
PAPPT3: Phospho-N-acetylmuramoyl-pentapeptide-transferase (meso-2,6-diaminopimelate) | Undecaprenyl phosphate + UDP-N-acetylmuramoyl-L-alanyl-D-glutamyl-meso-2,6-diaminopimeloyl-D-alanyl-D-alanine => Undecaprenyl-diphospho-N-acetylmuramoyl-L-alanyl-D-glutamyl-meso-2,6-diaminopimeloyl-D-alanyl-D-alanine + UMP C9H11N2O9P | cytosol | 2.7.8.13 | - | -
ETHAAL: Ethanolamine ammonia-lyase | Ethanolamine => Ammonium + Acetaldehyde | cytosol | 4.3.1.7 | - | -
G1PACT: Glucosamine-1-phosphate N-acetyltransferase | Acetyl-CoA + D-Glucosamine 1-phosphate => H+ + N-Acetyl-D-glucosamine 1-phosphate + CoA | cytosol | 2.3.1.157, 2.3.1.4 | - | -
UAGDP: UDP-N-acetylglucosamine diphosphorylase | N-Acetyl-D-glucosamine 1-phosphate + H+ + UTP C9H11N2O15P3 => UDP-N-acetyl-D-glucosamine + Diphosphate | cytosol | 2.7.7.23 | - | -
ACGAMT: UDP-N-acetylglucosamine:undecaprenylphosphate N-acetylglucosamine -1-phosphate transferase | UDP-N-acetyl-D-glucosamine + Undecaprenyl phosphate => Undecaprenyl diphospho N-acetyl-glucosamine + UMP C9H11N2O9P | cytosol | - | - | -
ACMAMUT: UDP-N-acetyl-D-mannosaminuronic acid transferase | UDP-N-acetyl-D-mannosaminouronate + Undecaprenyl diphospho N-acetyl-glucosamine => H+ + Undecaprenyl-diphospho-N-acetylglucosamine-N-acetylmannosaminuronate + UDP C9H11N2O12P2 | cytosol | 2.4.1.180 | - | -
AADDGT: DTDP-N-4-acetamido-4,6-dideoxy-D-galactose transferase | DTDP-4-acetamido-4,6-dideoxy-D-galactose + Undecaprenyl-diphospho-N-acetylglucosamine-N-acetylmannosaminuronate => H+ + DTDP C10H13N2O11P2 + Undecaprenyl-diphospho N-acetylglucosamine-N-acetylmannosaminuronate-N-acetamido-4,6-dideoxy-D-galactose | cytosol | 2.4.1.325 | - | -
ECAP_EC: ECA polymerization (Ecoli) | Undecaprenyl-diphospho N-acetylglucosamine-N-acetylmannosaminuronate-N-acetamido-4,6-dideoxy-D-galactose => H+ + Enterobacterial common antigen polysaccharide (Ecoli) + Undecaprenyl diphosphate | cytosol | - | - | -
UDCPDP: Undecaprenyl-diphosphatase | H2O + Undecaprenyl diphosphate => H+ + Undecaprenyl phosphate + Phosphate | cytosol | - | - | -
G1PTT: Glucose-1-phosphate thymidylyltransferase | DTTP C10H13N2O14P3 + D-Glucose 1-phosphate + H+ => DTDPglucose + Diphosphate | cytosol | 2.7.7.24 | - | -
TDPGDH: DTDPglucose 4,6-dehydratase | DTDPglucose => H2O + DTDP-4-dehydro-6-deoxy-D-glucose | cytosol | 4.2.1.46 | - | -
TDPAGTA: DTDP-4-amino-4,6-dideoxy-D-glucose transaminase | DTDP-4-dehydro-6-deoxy-D-glucose + glu-L => 2-Oxoglutarate + DTDP-4-amino-4,6-dideoxy-D-galactose | cytosol | 2.6.1.59 | - | -
TDPADGAT: DTDP-4-amino-4,6-dideoxy-D-glucose acetyltransferase | Acetyl-CoA + DTDP-4-amino-4,6-dideoxy-D-galactose => H+ + CoA + DTDP-4-acetamido-4,6-dideoxy-D-galactose | cytosol | 2.3.1.210 | - | -
TDPDRE: DTDP-4-dehydrorhamnose 3,5-epimerase | DTDP-4-dehydro-6-deoxy-D-glucose => DTDP-4-dehydro-6-deoxy-L-mannose | cytosol | 5.1.3.13 | - | -
TDPDRR: DTDP-4-dehydrorhamnose reductase | DTDP-4-dehydro-6-deoxy-L-mannose + H+ + NADPH => NADP+ + DTDP-L-rhamnose | cytosol | 1.1.1.133 | - | -
GALUi: UTP-glucose-1-phosphate uridylyltransferase (irreversible) | D-Glucose 1-phosphate + H+ + UTP C9H11N2O15P3 => UDPglucose + Diphosphate | cytosol | 2.7.7.64, 2.7.7.9 | - | -
LPSSYN_EC: Lipopolysaccharide synthesis (Ecoli) | 3 adphep-LD + 2 CDPethanolamine C11H19N4O11P2 + 3 CMP-3-deoxy-D-manno-octulosonate + KDO(2)-lipid (A) + 2 UDPglucose => 3 ADP C10H12N5O10P2 + Lipopolysaccharide (Ecoli) + 10 H+ + 2 CDP C9H12N3O11P2 + 3 CMP C9H12N3O8P + 2 UDP C9H11N2O12P2 | cytosol | - | - | -
PEPT_EC: Ethanolamine phosphotransferase | CMP C9H12N3O8P + H+ + 0.02 Phosphatidylethanolamine (ecoli) <=> 0.02 1,2-Diacylglycerol (E.coli) + CDPethanolamine C11H19N4O11P2 | cytosol | 2.7.8.1 | - | -
DAGK_EC: Diacylglycerol kinase | 0.02 1,2-Diacylglycerol (E.coli) + ATP C10H12N5O13P3 => ADP C10H12N5O10P2 + 0.02 Phosphatidate (E.coli) + H+ | cytosol | - | - | -
PAPA_EC: Phosphatidate phosphatase | H2O + 0.02 Phosphatidate (E.coli) => 0.02 1,2-Diacylglycerol (E.coli) + Phosphate | cytosol | - | - | -
UDPGD: UDPglucose 6-dehydrogenase | H2O + 2 NAD+ + UDPglucose => 3 H+ + UDP-D-glucuronate + 2 NADH | cytosol | 1.1.1.22 | - | -
GF6PTA: Glutamine-fructose-6-phosphate transaminase | D-Fructose 6-phosphate + gln-L => glu-L + D-Glucosamine 6-phosphate | cytosol | 2.6.1.16 | - | -
PGAMT: Phosphoglucosamine mutase | D-Glucosamine 1-phosphate <=> D-Glucosamine 6-phosphate | cytosol | 5.4.2.10 | - | -
GLUR: Glutamate racemase | glu-D <=> glu-L | cytosol | 5.1.1.3 | - | -
MAN1PT2: Mannose-1-phosphate guanylyltransferase (GDP) | GDP C10H12N5O11P2 + H+ + D-Mannose 1-phosphate => Phosphate + GDP-D-mannose | cytosol | 2.7.7.22 | - | -
GMAND: GDP-D-mannose dehydratase | GDP-D-mannose => GDP-4-dehydro-6-deoxy-D-mannose + H2O | cytosol | 4.2.1.47 | - | -
GDMANE: GDP-4-dehydro-6-deoxy-D-mannose epimerase | GDP-4-dehydro-6-deoxy-D-mannose => GDP-4-oxo-L-fucose | cytosol | 5 | - | -
GOFUCR: GDP-4-oxo-L-fucose reductase | GDP-4-oxo-L-fucose + H+ + NADPH => NADP+ + GDP-L-fucose | cytosol | 1.1.1.271 | - | -
MI1PP: Myo-inositol 1-phosphatase | H2O + mi1p-D => Myo-Inositol + Phosphate | cytosol | 3.1.3.25 | - | -
PLIPA1: Phospholipase A (phosphatidylglycerol) | H2O + 0.02 Phosphatidylglycerol (Ecoli) => H+ + 0.02 Acyl-glycerophosphoglycerol (E.coli) + 0.07 Hexadecenoate (n-C16:1) + 0.02 Tetradecanoate (n-C14:0) + 0.5 Octadecenoate (n-C18:1) + 0.36 Hexadecanoate (n-C16:0) + 0.05 Tetradecenoate (n-C14:1) | cytosol | - | - | -
LPLIPA1: Lysophospholipase L (acyl-glycerophosphoglycerol) | 0.02 Acyl-glycerophosphoglycerol (E.coli) + H2O => H+ + 0.07 Hexadecenoate (n-C16:1) + Glycerophosphoglycerol + 0.02 Tetradecanoate (n-C14:0) + 0.5 Octadecenoate (n-C18:1) + 0.36 Hexadecanoate (n-C16:0) + 0.05 Tetradecenoate (n-C14:1) | cytosol | - | - | -
AACPS4: Acyl-[acyl-carrier-protein] synthetase  (n-C16:1) | ACP + ATP C10H12N5O13P3 + Hexadecenoate (n-C16:1) => Cis-hexadec-9-enoyl-[acyl-carrier protein] (n-C16:1) + Diphosphate + AMP C10H12N5O7P | cytosol | - | - | -
AACPS1: Acyl-[acyl-carrier-protein] synthetase (n-C14:0) | ACP + ATP C10H12N5O13P3 + Tetradecanoate (n-C14:0) => Diphosphate + Myristoyl-ACP (n-C14:0ACP) + AMP C10H12N5O7P | cytosol | 6.2.1.20 | - | -
AACPS2: Acyl-[acyl-carrier-protein] synthetase  (n-C14:1) | ACP + ATP C10H12N5O13P3 + Tetradecenoate (n-C14:1) => Cis-tetradec-7-enoyl-[acyl-carrier protein] (n-C14:1) + Diphosphate + AMP C10H12N5O7P | cytosol | 6.2.1.20 | - | -
LPLIPA6: Lysophospholipase L (acyl transfer to phosphatidylglycerol) | 0.02 Acyl-glycerophosphoglycerol (E.coli) + 0.02 Phosphatidylglycerol (Ecoli) => Glycerophosphoglycerol + 0.02 Acyl phosphatidylglycerol (E.coli) | cytosol | - | - | -
PLIPA2: Phosphlipase A (phosphatidylethanolamine) | H2O + 0.02 Phosphatidylethanolamine (ecoli) => H+ + 0.07 Hexadecenoate (n-C16:1) + 0.02 Tetradecanoate (n-C14:0) + 0.5 Octadecenoate (n-C18:1) + 0.36 Hexadecanoate (n-C16:0) + 0.02 Acyl-glycerophosphoethanolamine (E.coli) + 0.05 Tetradecenoate (n-C14:1) | cytosol | - | - | -
LPLIPA2: Lysophospholipase L (acyl-glycerophosphoethanolamine) | 0.02 Acyl-glycerophosphoethanolamine (E.coli) + H2O => Sn-Glycero-3-phosphoethanolamine + H+ + 0.07 Hexadecenoate (n-C16:1) + 0.02 Tetradecanoate (n-C14:0) + 0.5 Octadecenoate (n-C18:1) + 0.36 Hexadecanoate (n-C16:0) + 0.05 Tetradecenoate (n-C14:1) | cytosol | - | - | -
LPLIPA4: Lysophospholipase L (acyl transfer to phosphatidylglycerol) | 0.02 Acyl-glycerophosphoethanolamine (E.coli) + 0.02 Phosphatidylglycerol (Ecoli) => Sn-Glycero-3-phosphoethanolamine + 0.02 Acyl phosphatidylglycerol (E.coli) | cytosol | - | - | -
PLIPA3: Phospholipase A (phosphatidylcholine) | H2O + 0.02 Phosphatidylcholine (E.coli) => 0.02 Acyl-glycerophosphocholine + H+ + 0.07 Hexadecenoate (n-C16:1) + 0.02 Tetradecanoate (n-C14:0) + 0.5 Octadecenoate (n-C18:1) + 0.36 Hexadecanoate (n-C16:0) + 0.05 Tetradecenoate (n-C14:1) | cytosol | - | - | -
LPLIPA5: Lysophospholipase L (acyl transfer to phosphatidylglycerol) | 0.02 Acyl-glycerophosphocholine + 0.02 Phosphatidylglycerol (Ecoli) => Sn-Glycero-3-phosphocholine + 0.02 Acyl phosphatidylglycerol (E.coli) | cytosol | - | - | -
UACMAMO: UDP-N-acetyl-D-mannosamine oxidoreductase | H2O + 2 NAD+ + UDP-N-acetyl-D-mannosamine => 3 H+ + UDP-N-acetyl-D-mannosaminouronate + 2 NADH | cytosol | 1.1.1.336 | - | -
UAPGR: UDP-N-acetylenolpyruvoylglucosamine reductase | H+ + NADPH + UDP-N-acetyl-3-O-(1-carboxyvinyl)-D-glucosamine => NADP+ + UDP-N-acetylmuramate | cytosol | 1.3.1.98 | - | -
UAMAS: UDP-N-acetylmuramoyl-L-alanine synthetase | ala-L + ATP C10H12N5O13P3 + UDP-N-acetylmuramate => ADP C10H12N5O10P2 + H+ + Phosphate + UDP-N-acetylmuramoyl-L-alanine | cytosol | 6.3.2.8 | - | -
UAMAGS: UDP-N-acetylmuramoyl-L-alanyl-D-glutamate synthetase | ATP C10H12N5O13P3 + glu-D + UDP-N-acetylmuramoyl-L-alanine => UDP-N-acetylmuramoyl-L-alanyl-D-glutamate + ADP C10H12N5O10P2 + H+ + Phosphate | cytosol | 6.3.2.9 | - | -
UAAGDS: UDP-N-acetylmuramoyl-L-alanyl-D-glutamyl-meso-2,6-diaminopimelate synthetase | Meso-2,6-Diaminoheptanedioate + ATP C10H12N5O13P3 + UDP-N-acetylmuramoyl-L-alanyl-D-glutamate => ADP C10H12N5O10P2 + H+ + UDP-N-acetylmuramoyl-L-alanyl-D-gamma-glutamyl-meso-2,6-diaminopimelate + Phosphate | cytosol | 6.3.2.13 | - | -
UDPGALM: UDPgalactopyranose mutase | UDPgalactose => UDP-D-galacto-1,4-furanose | cytosol | 5.4.99.9 | - | -